Organism: Saccharomyces cerevisiae S288C
Source: YMDB

Proteins:
Probable 1-acyl-sn-glycerol-3-phosphate acyltransferase (SLC1, YDL052C, P33333); Glycerol-3-phosphate O-acyltransferase 1 (GPT1, YBL011W, P32784); Glycerol-3-phosphate O-acyltransferase 2 (GPT2, YKR067W, P36148); Lysophospholipid acyltransferase (ALE1, YOR175C, Q08548); CDP-diacylglycerol--glycerol-3-phosphate 3-phosphatidyltransferase (PGS1, YCL004W, P25578); Phosphatidate cytidylyltransferase (CDS1, YBR029C, P38221); Cardiolipin synthase (CRD1, YDL142C, Q07560); Lipase 5 (TGL5, YOR081C, Q12043); Lipase 4 (TGL4, YKR089C, P36165); Phosphatidylglycerophosphatase GEP4, mitochondrial (GEP4, YHR100C, P38812); Taz1p (N1NWI7); Cld1p (N1P9W4); Mitochondrial distribution and morphology protein 35 (MDM35, YKL053C-A, O60200); Mitochondrial distribution and morphology protein 10 (MDM10, YAL010C, P18409); Maintenance of mitochondrial morphology protein 1 (MMM1, YLL006W, P41800); Mitochondrial distribution and morphology protein 34 (MDM34, YGL219C, P53083); Phosphatidate cytidylyltransferase, mitochondrial (TAM41, YGR046W, P53230); Protein UPS1, mitochondrial (UPS1, YLR193C, Q05776); Lysophosphatidic acid:oleoyl-CoA acyltransferase 1 (LOA1, YPR139C, Q06508); Mitochondrial distribution and morphology protein 12 (MDM12, YOL009C, Q92328)

Metabolites:
Coenzyme A; Glycerol 3-phosphate; Pyrophosphate; LPA(16:0/0:0); Cytidine triphosphate; Palmityl-CoA; Dihydroxyacetone phosphate; Cytidine monophosphate; NADPH; NADP; hexadec-2-enoyl-CoA; palmitoyl-CoA; hydron; water; phosphate; PA(16:0/16:1(9Z)); CL(15:0/15:0/18:1(9Z)/22:1(9Z)); 1-MLCL(0:0/16:0/16:0/16:0); 2-MLCL(16:0/16:0/16:0/0:0); CDP-DG(15:0/15:0); CDP-DG(18:1(9Z)/22:1(9Z)); PA(15:0/15:0); PGP(15:0/15:0); PG(15:0/15:0); Glycerone phosphate

Reactions of these enzymes among the pathway's metabolites:
1. PA(15:0/15:0) + Hydrogen Ion + Cytidine triphosphate => Pyrophosphate + CDP-DG(15:0/15:0); enzyme: Phosphatidate cytidylyltransferase (CDS1), Phosphatidate cytidylyltransferase, mitochondrial (TAM41)
2. CDP-DG(15:0/15:0) + Glycerol 3-phosphate => PGP(15:0/15:0) + Hydrogen Ion + Cytidine monophosphate; enzyme: CDP-diacylglycerol--glycerol-3-phosphate 3-phosphatidyltransferase (PGS1)
3. PGP(15:0/15:0) + Water => Phosphate + PG(15:0/15:0); enzyme: Phosphatidylglycerophosphatase GEP4, mitochondrial (GEP4)
4. PG(15:0/15:0) + CDP-DG(18:1(9Z)/22:1(9Z)) => Cytidine monophosphate + Hydrogen Ion + CL(15:0/15:0/18:1(9Z)/22:1(9Z)); enzyme: Cardiolipin synthase (CRD1)
5. CL(15:0/15:0/18:1(9Z)/22:1(9Z)) => 1-MLCL(0:0/16:0/16:0/16:0); enzyme: Cld1p (N1P9W4)
6. 2-MLCL(16:0/16:0/16:0/0:0) => CL(15:0/15:0/18:1(9Z)/22:1(9Z)); enzyme: Taz1p (N1NWI7)

Pathway: Cardiolipin Biosynthesis CL(15:0/15:0/18:1(9Z)/22:1(9Z)) (PW011474)